Redox Metabolism in an organism or community that the file does not name
Subsystem of Ps_carveme (anteakorade/fuso), a genome-scale metabolic model of an organism or community that the file does not name. It holds 3 reactions and 2 genes.
The model file names no subsystems; reactions are grouped by the subsystem or pathway that their identifiers have in BiGG, VMH, KEGG or MetaCyc, so a group may be only a fragment of its pathway.

1. MNXR84814 (SIRA2)
   6 Reduced ferredoxin + 8 H+ + Sulfite => 6 Oxidized ferredoxin + 3 H2O + Hydrogen sulfide  (cytosol)

2. CMCBTFL
   Carboxymycobactin T (R=8 carbon, final carbon is carboxyl group) [cytosol] + Iron (Fe3+) [extracellular space] => Iron(III) chelated carboxymycobactin T (R=8 carbon, final carbon is carboxyl group) [cytosol]
   Genes: EFM64163_1 and EFM64401_1
   MetaNetX MNXR96798

3. CMCBTFU
   Iron(III) chelated carboxymycobactin T (R=8 carbon, final carbon is carboxyl group) => Carboxymycobactin T (R=8 carbon, final carbon is carboxyl group) + Iron (Fe3+) + H+  (cytosol)
   Genes: EFM64163_1 and EFM64401_1
   MetaNetX MNXR96799

Genes: EFM64163_1, EFM64401_1